Phospholipid Biosynthesis CL(14:0/16:0/14:0/19:0cycw7) (SMP0602975)

Organism: Escherichia coli HS
Category: Metabolite Pathway / Metabolic

Summary:
Phospholipids are membrane components in E. coli. The major phospholipids of E. coli are phosphatidylethanolamine, phosphatidylglycerol, and cardiolipin. All phospholipids contain sn-glycerol-3-phosphate esterified with fatty acids at the sn-1 and sn-2 positions. The reaction starts from a glycerone phosphate (dihydroxyacetone phosphate) produced in glycolysis. The glycerone phosphate is transformed into an sn-glycerol 3-phosphate (glycerol 3 phosphate) by NADPH-driven glycerol-3-phosphate dehydrogenase. sn-Glycerol 3-phosphate is transformed to a 1-acyl-sn-glycerol 3-phosphate (lysophosphatidic acid). This can be achieved by an sn-glycerol-3-phosphate acyltransferase that interacts either with a long-chain acyl-CoA or with an acyl-[acp]. The 1-acyl-sn-glycerol 3-phosphate is transformed into a 1,2-diacyl-sn-glycerol 3-phosphate (phosphatidic acid) through a 1-acylglycerol-3-phosphate O-acyltransferase. This compound is then converted into a CPD-diacylglycerol through a CTP phosphatidate cytididyltransferase. CPD-diacylglycerol can be transformed either into an L-1-phosphatidylserine or an L-1-phosphatidylglycerol-phosphate through a phosphatidylserine synthase or a phosphatidylglycerophosphate synthase, respectively. The L-1-phosphatidylserine transforms into L-1-phosphatidylethanolamine through a phosphatidylserine decarboxylase. On the other hand, L-1-phosphatidylglycerol-phosphate gets transformed into an L-1-phosphatidyl-glycerol through a phosphatidylglycerophosphatase. These 2 products combine to produce a cardiolipin and an ethanolamine. The L-1 phosphatidyl-glycerol can also interact with cardiolipin synthase resulting in a glycerol and a cardiolipin.

References:
PMID 8041620, PMID 9278503, PMID 16738553, PMID 10074094, PMID 6251087, PMID 6997313, PMID 1557036, PMID 2995358, PMID 2002065, PMID 9205837, PMID 3042771, PMID 7610040, PMID 3003065, PMID 8195097, PMID 9097040, PMID 2846511, PMID 8940025